Pathway: beta-Alanine metabolism - Pseudonocardia sp. AL041005-10
KEGG pathway psea00410
Organism: Pseudonocardia sp. AL041005-10 (Prokaryotes > Bacteria > Actinomycetota > Pseudonocardia)
Projected from a reference pathway through KEGG orthologs, so not all of it need apply to this organism.
Class: Metabolism > Metabolism of other amino acids

Reactions
Propanoyl-CoA <=> Propenoyl-CoA. Propanoyl-CoA + Oxygen <=> Propenoyl-CoA + Hydrogen peroxide (R12356, EC 1.3.3.6). Catalysed by acyl-CoA oxidase: WY02_14800.
Propenoyl-CoA <=> 3-Hydroxypropionyl-CoA. 3-Hydroxypropionyl-CoA <=> Propenoyl-CoA + H2O (R03045, EC 4.2.1.17). Catalysed by enoyl-CoA hydratase: WY02_12865, WY02_10580; 3-hydroxyacyl-CoA dehydrogenase / enoyl-CoA hydratase / 3-hydroxybutyryl-CoA epimerase: WY02_19460.
3-Oxopropanoate => Acetyl-CoA. 3-Oxopropanoate + CoA + NAD+ <=> Acetyl-CoA + CO2 + NADH + H+ (R00705, EC 1.2.1.18, 1.2.1.27). Catalysed by malonate-semialdehyde dehydrogenase (acetylating) / methylmalonate-semialdehyde dehydrogenase: WY02_00705.
3-Oxopropanoate => Acetyl-CoA. 3-Oxopropanoate + CoA + NADP+ <=> Acetyl-CoA + CO2 + NADPH + H+ (R00706, EC 1.2.1.18). Catalysed by malonate-semialdehyde dehydrogenase (acetylating) / methylmalonate-semialdehyde dehydrogenase: WY02_00705.
beta-Alanine <=> 3-Oxopropanoate. beta-Alanine + 2-Oxoglutarate <=> 3-Oxopropanoate + L-Glutamate (R00908, EC 2.6.1.19). Catalysed by 4-aminobutyrate aminotransferase: WY02_21360.
beta-Alanine => Pantothenate. ATP + (R)-Pantoate + beta-Alanine <=> AMP + Diphosphate + Pantothenate (R02473, EC 6.3.2.1). Catalysed by pantoate--beta-alanine ligase: WY02_14495.
L-Aspartate => beta-Alanine. L-Aspartate <=> beta-Alanine + CO2 (R00489, EC 4.1.1.11, 4.1.1.15). Catalysed by aspartate 1-decarboxylase: WY02_14490; glutamate decarboxylase: WY02_03110.
3-Aminopropanal => beta-Alanine. 3-Aminopropanal + NAD+ + H2O <=> beta-Alanine + NADH + H+ (R00904, EC 1.2.1.3). Catalysed by aldehyde dehydrogenase (NAD+): WY02_17595, WY02_17810, WY02_09270, WY02_25170.
4-Aminobutyraldehyde => 4-Aminobutanoate. 4-Aminobutyraldehyde + NAD+ + H2O <=> 4-Aminobutanoate + NADH + H+ (R02549, EC 1.2.1.3). Catalysed by aldehyde dehydrogenase (NAD+): WY02_17595, WY02_17810, WY02_09270, WY02_25170.
